E3R01 (sirno/niche_expansion_data): Glycerophospholipid metabolism
Organism: an organism or community that the file does not name
123 reactions and 14 genes.
The model file names no subsystems; reactions are grouped by the subsystem or pathway that their identifiers have in BiGG, VMH, KEGG or MetaCyc, so a group may be only a fragment of its pathway.

1. Acyl-(acyl carrier protein):phosphate acyltransferase (C12:0)
   Dodecanoyl-ACP (n-C12:0ACP) + H+ + Phosphate -> Acyl carrier protein + Dodecanoly-phosphate (n-C12:0)  (cytosol)
   Genes: SEED_fig_6666666_289140_peg_130

2. Acyl-phosphate:glycerol-3-phosphate acyltransferase (C12:0)
   Dodecanoly-phosphate (n-C12:0) + Glycerol 3-phosphate -> 1-dodecanoyl-sn-glycerol 3-phosphate + H+ + Phosphate  (cytosol)

3. 1-tetradecanoyl-sn-glycerol 3-phosphate O-acyltransferase (n-C12:0), EC 2.3.1.51
   1-dodecanoyl-sn-glycerol 3-phosphate + Dodecanoyl-ACP (n-C12:0ACP) -> Acyl carrier protein + 1,2-didodecanoyl-sn-glycerol 3-phosphate  (cytosol)
   Genes: SEED_fig_6666666_289140_peg_657 or SEED_fig_6666666_289140_peg_670

4. CDP-diacylglycerol synthetase (n-C12:0), EC 2.7.7.41
   CTP + H+ + 1,2-didodecanoyl-sn-glycerol 3-phosphate -> CDP-1,2-didodecanoylglycerol + Diphosphate  (cytosol)
   Genes: SEED_fig_6666666_289140_peg_2619 or SEED_fig_6666666_289140_peg_3503

5. Phosphatidylglycerol synthase (n-C12:0), EC 2.7.8.5
   CDP-1,2-didodecanoylglycerol + Glycerol 3-phosphate -> CMP + H+ + Phosphatidylglycerophosphate (didodecanoyl, n-C12:0)  (cytosol)

6. Phosphatidylserine syntase (n-C12:0), EC 2.7.8.8
   CDP-1,2-didodecanoylglycerol + L-Serine -> CMP + H+ + Phosphatidylserine (didodecanoyl, n-C12:0)  (cytosol)
   Genes: SEED_fig_6666666_289140_peg_2053

7. Phosphatidylserine decarboxylase (n-C12:0), EC 4.1.1.65
   H+ + Phosphatidylserine (didodecanoyl, n-C12:0) -> CO2 + Phosphatidylethanolamine (didodecanoyl, n-C12:0)  (cytosol)
   Genes: SEED_fig_6666666_289140_peg_1497

8. Acyl-(acyl carrier protein):phosphate acyltransferase (C14:0)
   H+ + Myristoyl-ACP (n-C14:0ACP) + Phosphate -> Acyl carrier protein + Tetradecanoyl-phosphate (n-C14:0)  (cytosol)
   Genes: SEED_fig_6666666_289140_peg_130

9. Acyl-phosphate:glycerol-3-phosphate acyltransferase (C14:0)
   Glycerol 3-phosphate + Tetradecanoyl-phosphate (n-C14:0) -> 1-tetradecanoyl-sn-glycerol 3-phosphate + H+ + Phosphate  (cytosol)

10. 1-tetradecanoyl-sn-glycerol 3-phosphate O-acyltransferase (n-C14:0), EC 2.3.1.51
   1-tetradecanoyl-sn-glycerol 3-phosphate + Myristoyl-ACP (n-C14:0ACP) -> Acyl carrier protein + 1,2-ditetradecanoyl-sn-glycerol 3-phosphate  (cytosol)
   Genes: SEED_fig_6666666_289140_peg_657

11. CDP-diacylglycerol synthetase (n-C14:0), EC 2.7.7.41
   CTP + H+ + 1,2-ditetradecanoyl-sn-glycerol 3-phosphate -> CDP-1,2-ditetradecanoylglycerol + Diphosphate  (cytosol)
   Genes: SEED_fig_6666666_289140_peg_2619 or SEED_fig_6666666_289140_peg_3503

12. Phosphatidylglycerol synthase (n-C14:0)
   CDP-1,2-ditetradecanoylglycerol + Glycerol 3-phosphate -> CMP + H+ + Phosphatidylglycerophosphate (ditetradecanoyl, n-C14:0)  (cytosol)

13. Phosphatidylserine syntase (n-C14:0)
   CDP-1,2-ditetradecanoylglycerol + L-Serine -> CMP + H+ + Phosphatidylserine (ditetradecanoyl, n-C14:0)  (cytosol)
   Genes: SEED_fig_6666666_289140_peg_2053

14. Phosphatidylserine decarboxylase (n-C14:0)
   H+ + Phosphatidylserine (ditetradecanoyl, n-C14:0) -> CO2 + Phosphatidylethanolamine (ditetradecanoyl, n-C14:0)  (cytosol)
   Genes: SEED_fig_6666666_289140_peg_1497

15. Acyl-(acyl carrier protein):phosphate acyltransferase (C14:1)
   H+ + Phosphate + Cis-tetradec-7-enoyl-[acyl-carrier protein] (n-C14:1) -> Acyl carrier protein + Tetradecanoyl-phosphate (n-C14:1)  (cytosol)
   Genes: SEED_fig_6666666_289140_peg_130

16. Acylphosphatase (C14:1)
   H2O + Tetradecanoyl-phosphate (n-C14:1) -> 2 H+ + Phosphate + Tetradecenoate (n-C14:1)  (cytosol)

17. 2-acyl-glycerophospho-ethanolamine acyltransferase (n-C14:1)
   2-Acyl-sn-glycero-3-phosphoethanolamine (n-C14:1) + ATP + Tetradecenoate (n-C14:1) -> AMP + Phosphatidylethanolamine (ditetradec-7-enoyl, n-C14:1) + Diphosphate  (cytosol)

18. 2-acyl-glycerophospho-glycerol acyltransferase (n-C14:1)
   2-Acyl-sn-glycero-3-phosphoglycerol (n-C14:1) + ATP + Tetradecenoate (n-C14:1) -> AMP + Phosphatidylglycerol (ditetradec-7-enoyl, n-C14:1) + Diphosphate  (cytosol)

19. Acyl-(acyl carrier protein):phosphate acyltransferase (C16:0)
   H+ + Palmitoyl-ACP (n-C16:0ACP) + Phosphate -> Acyl carrier protein + Hexadecanoyl-phosphate (n-C16:0)  (cytosol)
   Genes: SEED_fig_6666666_289140_peg_130

20. Acyl-phosphate:glycerol-3-phosphate acyltransferase (C16:0)
   Glycerol 3-phosphate + Hexadecanoyl-phosphate (n-C16:0) -> 1-hexadecanoyl-sn-glycerol 3-phosphate + H+ + Phosphate  (cytosol)

21. 1-hexadecanoyl-sn-glycerol 3-phosphate O-acyltransferase (n-C16:0), EC 2.3.1.51
   1-hexadecanoyl-sn-glycerol 3-phosphate + Palmitoyl-ACP (n-C16:0ACP) -> Acyl carrier protein + 1,2-dihexadecanoyl-sn-glycerol 3-phosphate  (cytosol)
   Genes: SEED_fig_6666666_289140_peg_657 or SEED_fig_6666666_289140_peg_670

22. CDP-diacylglycerol synthetase (n-C16:0), EC 2.7.7.41
   CTP + H+ + 1,2-dihexadecanoyl-sn-glycerol 3-phosphate -> CDP-1,2-dihexadecanoylglycerol + Diphosphate  (cytosol)
   Genes: SEED_fig_6666666_289140_peg_2619 or SEED_fig_6666666_289140_peg_3503

23. Phosphatidylglycerol synthase (n-C16:0), EC 2.7.8.5
   CDP-1,2-dihexadecanoylglycerol + Glycerol 3-phosphate -> CMP + H+ + Phosphatidylglycerophosphate (dihexadecanoyl, n-C16:0)  (cytosol)

24. Phosphatidylserine syntase (n-C16:0), EC 2.7.8.8
   CDP-1,2-dihexadecanoylglycerol + L-Serine -> CMP + H+ + Phosphatidylserine (dihexadecanoyl, n-C16:0)  (cytosol)
   Genes: SEED_fig_6666666_289140_peg_2053

25. Phosphatidylserine decarboxylase (n-C16:0), EC 4.1.1.65
   H+ + Phosphatidylserine (dihexadecanoyl, n-C16:0) -> CO2 + Phosphatidylethanolamine (dihexadecanoyl, n-C16:0)  (cytosol)
   Genes: SEED_fig_6666666_289140_peg_1497

26. Phosphatidate phosphatase (n-C16:0), EC 3.1.3.4
   H2O + 1,2-dihexadecanoyl-sn-glycerol 3-phosphate -> 1,2-Diacyl-sn-glycerol (dihexadecanoyl, n-C16:0) + Phosphate  (cytosol)
   Genes: SEED_fig_6666666_289140_peg_1921

27. Diacylglycerol kinase (n-C16:0), EC 2.7.1.107
   1,2-Diacyl-sn-glycerol (dihexadecanoyl, n-C16:0) + ATP -> ADP + H+ + 1,2-dihexadecanoyl-sn-glycerol 3-phosphate  (cytosol)

28. Acyl-(acyl carrier protein):phosphate acyltransferase (C16:1)
   H+ + Cis-hexadec-9-enoyl-[acyl-carrier protein] (n-C16:1) + Phosphate -> Acyl carrier protein + Hexadecanoyl-phosphate (n-C16:1)  (cytosol)
   Genes: SEED_fig_6666666_289140_peg_130

29. Acyl-phosphate:glycerol-3-phosphate acyltransferase (C16:1)
   Glycerol 3-phosphate + Hexadecanoyl-phosphate (n-C16:1) -> 1-hexadec-9-enoyl-sn-glycerol 3-phosphate + H+ + Phosphate  (cytosol)

30. 1-hexadec-7-enoyl-sn-glycerol 3-phosphate O-acyltransferase (n-C16:1), EC 2.3.1.51
   1-hexadec-9-enoyl-sn-glycerol 3-phosphate + Cis-hexadec-9-enoyl-[acyl-carrier protein] (n-C16:1) -> Acyl carrier protein + 1,2-dihexadec-9-enoyl-sn-glycerol 3-phosphate  (cytosol)
   Genes: SEED_fig_6666666_289140_peg_657 or SEED_fig_6666666_289140_peg_670

31. CDP-diacylglycerol synthetase (n-C16:1), EC 2.7.7.41
   CTP + H+ + 1,2-dihexadec-9-enoyl-sn-glycerol 3-phosphate -> CDP-1,2-dihexadec-9-enoylglycerol + Diphosphate  (cytosol)
   Genes: SEED_fig_6666666_289140_peg_2619 or SEED_fig_6666666_289140_peg_3503

32. Phosphatidylglycerol synthase (n-C16:1), EC 2.7.8.5
   CDP-1,2-dihexadec-9-enoylglycerol + Glycerol 3-phosphate -> CMP + H+ + Phosphatidylglycerophosphate (dihexadec-9-enoyl, n-C16:1)  (cytosol)

33. Phosphatidylserine syntase (n-C16:1), EC 2.7.8.8
   CDP-1,2-dihexadec-9-enoylglycerol + L-Serine -> CMP + H+ + Phosphatidylserine (dihexadec-9-enoyl, n-C16:1)  (cytosol)
   Genes: SEED_fig_6666666_289140_peg_2053

34. Phosphatidylserine decarboxylase (n-C16:1), EC 4.1.1.65
   H+ + Phosphatidylserine (dihexadec-9-enoyl, n-C16:1) -> CO2 + Phosphatidylethanolamine (dihexadec-9enoyl, n-C16:1)  (cytosol)
   Genes: SEED_fig_6666666_289140_peg_1497

35. Acyl-(acyl carrier protein):phosphate acyltransferase (C18:0)
   H+ + Octadecanoyl-ACP (n-C18:0ACP) + Phosphate -> Acyl carrier protein + Octadecanoyl-phosphate (n-C18:0)  (cytosol)
   Genes: SEED_fig_6666666_289140_peg_130

36. Acyl-phosphate:glycerol-3-phosphate acyltransferase (C18:0)
   Glycerol 3-phosphate + Octadecanoyl-phosphate (n-C18:0) -> 1-octadecanoyl-sn-glycerol 3-phosphate + H+ + Phosphate  (cytosol)

37. 1-octadecanoyl-sn-glycerol 3-phosphate O-acyltransferase (n-C18:0), EC 2.3.1.51
   1-octadecanoyl-sn-glycerol 3-phosphate + Octadecanoyl-ACP (n-C18:0ACP) -> Acyl carrier protein + 1,2-dioctadecanoyl-sn-glycerol 3-phosphate  (cytosol)
   Genes: SEED_fig_6666666_289140_peg_657 or SEED_fig_6666666_289140_peg_670

38. CDP-diacylglycerol synthetase (n-C18:0), EC 2.7.7.41
   CTP + H+ + 1,2-dioctadecanoyl-sn-glycerol 3-phosphate -> CDP-1,2-dioctadecanoylglycerol + Diphosphate  (cytosol)
   Genes: SEED_fig_6666666_289140_peg_2619 or SEED_fig_6666666_289140_peg_3503

39. Phosphatidylglycerol synthase (n-C18:0), EC 2.7.8.5
   CDP-1,2-dioctadecanoylglycerol + Glycerol 3-phosphate -> CMP + H+ + Phosphatidylglycerophosphate (dioctadecanoyl, n-C18:0)  (cytosol)

40. Phosphatidylserine syntase (n-C18:0), EC 2.7.8.8
   CDP-1,2-dioctadecanoylglycerol + L-Serine -> CMP + H+ + Phosphatidylserine (dioctadecanoyl, n-C18:0)  (cytosol)
   Genes: SEED_fig_6666666_289140_peg_2053

41. Phosphatidylserine decarboxylase (n-C18:0), EC 4.1.1.65
   H+ + Phosphatidylserine (dioctadecanoyl, n-C18:0) -> CO2 + Phosphatidylethanolamine (dioctadecanoyl, n-C18:0)  (cytosol)
   Genes: SEED_fig_6666666_289140_peg_1497

42. Acyl-(acyl carrier protein):phosphate acyltransferase (C18:1)
   H+ + Cis-octadec-11-enoyl-[acyl-carrier protein] (n-C18:1) + Phosphate -> Acyl carrier protein + Octadecanoyl-phosphate (n-C18:1)  (cytosol)
   Genes: SEED_fig_6666666_289140_peg_130

43. Acyl-phosphate:glycerol-3-phosphate acyltransferase (C18:1)
   Glycerol 3-phosphate + Octadecanoyl-phosphate (n-C18:1) -> 1-octadec-11-enoyl-sn-glycerol 3-phosphate + H+ + Phosphate  (cytosol)

44. 1-octadec-7-enoyl-sn-glycerol 3-phosphate O-acyltransferase (n-C18:1), EC 2.3.1.51
   1-octadec-11-enoyl-sn-glycerol 3-phosphate + Cis-octadec-11-enoyl-[acyl-carrier protein] (n-C18:1) -> Acyl carrier protein + 1,2-dioctadec-11-enoyl-sn-glycerol 3-phosphate  (cytosol)
   Genes: SEED_fig_6666666_289140_peg_657 or SEED_fig_6666666_289140_peg_670

45. CDP-diacylglycerol synthetase (n-C18:1), EC 2.7.7.41
   CTP + H+ + 1,2-dioctadec-11-enoyl-sn-glycerol 3-phosphate -> CDP-1,2-dioctadec-11-enoylglycerol + Diphosphate  (cytosol)
   Genes: SEED_fig_6666666_289140_peg_2619 or SEED_fig_6666666_289140_peg_3503

46. Phosphatidylglycerol synthase (n-C18:1), EC 2.7.8.5
   CDP-1,2-dioctadec-11-enoylglycerol + Glycerol 3-phosphate -> CMP + H+ + Phosphatidylglycerophosphate (dioctadec-11-enoyl, n-C18:1)  (cytosol)

47. Phosphatidylserine syntase (n-C18:1), EC 2.7.8.8
   CDP-1,2-dioctadec-11-enoylglycerol + L-Serine -> CMP + H+ + Phosphatidylserine (dioctadec-11-enoyl, n-C18:1)  (cytosol)
   Genes: SEED_fig_6666666_289140_peg_2053

48. Phosphatidylserine decarboxylase (n-C18:1), EC 4.1.1.65
   H+ + Phosphatidylserine (dioctadec-11-enoyl, n-C18:1) -> CO2 + Phosphatidylethanolamine (dioctadec-11-enoyl, n-C18:1)  (cytosol)
   Genes: SEED_fig_6666666_289140_peg_1497

49. Diacylglycerol kinase (n-C12:0)
   1,2-Diacyl-sn-glycerol (didodecanoyl, n-C12:0) + ATP -> ADP + H+ + 1,2-didodecanoyl-sn-glycerol 3-phosphate  (cytosol)

50. Diacylglycerol kinase (n-C14:0)
   1,2-Diacyl-sn-glycerol (ditetradecanoyl, n-C14:0) + ATP -> ADP + H+ + 1,2-ditetradecanoyl-sn-glycerol 3-phosphate  (cytosol)

51. Diacylglycerol kinase (n-C14:1)
   1,2-Diacyl-sn-glycerol (ditetradec-7-enoyl, n-C14:1) + ATP -> ADP + H+ + 1,2-ditetradec-7-enoyl-sn-glycerol 3-phosphate  (cytosol)

52. CDP-diacylglycerol synthetase (n-C14:1), EC 2.7.7.41
   CTP + H+ + 1,2-ditetradec-7-enoyl-sn-glycerol 3-phosphate -> CDP-1,2-ditetradec-7-enoylglycerol + Diphosphate  (cytosol)
   Genes: SEED_fig_6666666_289140_peg_2619

53. Phosphatidylglycerol synthase (n-C14:1)
   CDP-1,2-ditetradec-7-enoylglycerol + Glycerol 3-phosphate -> CMP + H+ + Phosphatidylglycerophosphate (ditetradec-7-enoyl, n-C14:1)  (cytosol)

54. Diacylglycerol kinase (n-C16:1)
   1,2-Diacyl-sn-glycerol (dihexadec-9-enoyl, n-C16:1) + ATP -> ADP + H+ + 1,2-dihexadec-9-enoyl-sn-glycerol 3-phosphate  (cytosol)

55. Diacylglycerol kinase (n-C18:0)
   1,2-Diacyl-sn-glycerol (dioctadecanoyl, n-C18:0) + ATP -> ADP + H+ + 1,2-dioctadecanoyl-sn-glycerol 3-phosphate  (cytosol)

56. Glycerophosphodiester phosphodiesterase (Glycerophosphocholine), EC 3.1.4.46
   Sn-Glycero-3-phosphocholine + H2O -> Choline + Glycerol 3-phosphate + H+  (cytosol)
   Genes: SEED_fig_6666666_289140_peg_659

57. Glycerol-3-phosphate acyltransferase (C12:0), EC 2.3.1.15
   Dodecanoyl-ACP (n-C12:0ACP) + Glycerol 3-phosphate -> 1-dodecanoyl-sn-glycerol 3-phosphate + Acyl carrier protein  (cytosol)
   Genes: SEED_fig_6666666_289140_peg_130

58. Glycerol-3-phosphate acyltransferase (C14:0), EC 2.3.1.15
   Glycerol 3-phosphate + Myristoyl-ACP (n-C14:0ACP) -> 1-tetradecanoyl-sn-glycerol 3-phosphate + Acyl carrier protein  (cytosol)
   Genes: SEED_fig_6666666_289140_peg_130

59. Glycerol-3-phosphate acyltransferase (C14:1), EC 2.3.1.15
   Glycerol 3-phosphate + Cis-tetradec-7-enoyl-[acyl-carrier protein] (n-C14:1) -> 1-tetradec-7-enoyl-sn-glycerol 3-phosphate + Acyl carrier protein  (cytosol)
   Genes: SEED_fig_6666666_289140_peg_130

60. 1-tetradec-7-enoyl-sn-glycerol 3-phosphate O-acyltransferase (n-C14:1), EC 2.3.1.51
   1-tetradec-7-enoyl-sn-glycerol 3-phosphate + Cis-tetradec-7-enoyl-[acyl-carrier protein] (n-C14:1) -> Acyl carrier protein + 1,2-ditetradec-7-enoyl-sn-glycerol 3-phosphate  (cytosol)
   Genes: SEED_fig_6666666_289140_peg_657

61. Glycerol-3-phosphate acyltransferase (C16:0), EC 2.3.1.15
   Glycerol 3-phosphate + Palmitoyl-ACP (n-C16:0ACP) -> 1-hexadecanoyl-sn-glycerol 3-phosphate + Acyl carrier protein  (cytosol)
   Genes: SEED_fig_6666666_289140_peg_130 or SEED_fig_6666666_289140_peg_1758

62. Glycerol-3-phosphate acyltransferase (C16:1), EC 2.3.1.15
   Glycerol 3-phosphate + Cis-hexadec-9-enoyl-[acyl-carrier protein] (n-C16:1) -> 1-hexadec-9-enoyl-sn-glycerol 3-phosphate + Acyl carrier protein  (cytosol)
   Genes: SEED_fig_6666666_289140_peg_130 or SEED_fig_6666666_289140_peg_1758

63. Glycerol-3-phosphate acyltransferase (C18:0), EC 2.3.1.15
   Glycerol 3-phosphate + Octadecanoyl-ACP (n-C18:0ACP) -> 1-octadecanoyl-sn-glycerol 3-phosphate + Acyl carrier protein  (cytosol)
   Genes: SEED_fig_6666666_289140_peg_130 or SEED_fig_6666666_289140_peg_1758

64. Glycerol-3-phosphate acyltransferase (C18:1), EC 2.3.1.15
   Glycerol 3-phosphate + Cis-octadec-11-enoyl-[acyl-carrier protein] (n-C18:1) -> 1-octadec-11-enoyl-sn-glycerol 3-phosphate + Acyl carrier protein  (cytosol)
   Genes: SEED_fig_6666666_289140_peg_130 or SEED_fig_6666666_289140_peg_1758

65. Glycerol-3-phosphate dehydrogenase (NAD), EC 1.1.1.94
   Glycerol 3-phosphate + Nicotinamide adenine dinucleotide <-> Dihydroxyacetone phosphate + H+ + Nicotinamide adenine dinucleotide - reduced  (cytosol)
   Genes: SEED_fig_6666666_289140_peg_412

66. Glycerol 3 phosphate dehydrogenase  menaquinone 7
   Glycerol 3-phosphate + Menaquinone 7 -> Dihydroxyacetone phosphate + Menaquinol 7  (cytosol)
   Genes: SEED_fig_6666666_289140_peg_478

67. Glycerophosphodiester phosphodiesterase (Glycerophosphocholine), EC 3.1.4.46
   Sn-Glycero-3-phosphocholine + H2O -> Choline + Glycerol 3-phosphate + H+  (periplasm)
   Genes: SEED_fig_6666666_289140_peg_659

68. Glycerophosphodiester phosphodiesterase (Glycerophosphoserine), EC 3.1.4.46
   Glycerophosphoserine + H2O -> Glycerol 3-phosphate + H+ + L-Serine  (cytosol)
   Genes: SEED_fig_6666666_289140_peg_659

69. Glycerophosphodiester phosphodiesterase (Glycerophosphoserine), EC 3.1.4.46
   Glycerophosphoserine + H2O -> Glycerol 3-phosphate + H+ + L-Serine  (periplasm)
   Genes: SEED_fig_6666666_289140_peg_659

70. Glycerophosphodiester phosphodiesterase (Glycerophosphoinositol), EC 3.1.4.44
   Sn-Glycero-3-phospho-1-inositol + H2O -> Glycerol 3-phosphate + H+ + Myo-Inositol  (cytosol)
   Genes: SEED_fig_6666666_289140_peg_659

71. Glycerophosphodiester phosphodiesterase (Glycerophosphoinositol), EC 3.1.4.44
   Sn-Glycero-3-phospho-1-inositol + H2O -> Glycerol 3-phosphate + H+ + Myo-Inositol  (periplasm)
   Genes: SEED_fig_6666666_289140_peg_659

72. Lysophospholipase L2 (2-acylglycerophosphotidate, n-C16:1)
   2-hexadec-9-enoyl-sn-glycerol 3-phosphate + H2O -> Glycerol 3-phosphate + 2 H+ + Hexadecenoate (n-C16:1)  (cytosol)

73. 2-acyl-glycerophospho-glycerol acyltransferase (n-C16:1)
   2-Acyl-sn-glycero-3-phosphoglycerol (n-C16:1) + ATP + Hexadecenoate (n-C16:1) -> AMP + Phosphatidylglycerol (dihexadec-9-enoyl, n-C16:1) + Diphosphate  (cytosol)

74. Lysophospholipase L2 (2-acylglycerophosphotidate, n-C18:1)
   2-octadec-11-enoyl-sn-glycerol 3-phosphate + H2O -> Glycerol 3-phosphate + 2 H+ + Octadecenoate (n-C18:1)  (cytosol)

75. 2-acyl-glycerophospho-glycerol acyltransferase (n-C18:1)
   2-Acyl-sn-glycero-3-phosphoglycerol (n-C18:1) + ATP + Octadecenoate (n-C18:1) -> AMP + Phosphatidylglycerol (dioctadec-11-enoyl, n-C18:1) + Diphosphate  (cytosol)

76. Lysophospholipase L2 (2-acylglycerophosphoethanolamine, n-C16:0), EC 3.1.1.5
   2-Acyl-sn-glycero-3-phosphoethanolamine (n-C16:0) + H2O -> Sn-Glycero-3-phosphoethanolamine + H+ + Hexadecanoate (n-C16:0)  (cytosol)
   Genes: SEED_fig_6666666_289140_peg_797

77. Glycerophosphodiester phosphodiesterase (Glycerophosphoethanolamine), EC 3.1.4.46
   Sn-Glycero-3-phosphoethanolamine + H2O -> Ethanolamine + Glycerol 3-phosphate + H+  (cytosol)
   Genes: SEED_fig_6666666_289140_peg_2835 or SEED_fig_6666666_289140_peg_659

78. 2-acyl-glycerophospho-glycerol acyltransferase (n-C16:0)
   2-Acyl-sn-glycero-3-phosphoglycerol (n-C16:0) + ATP + Hexadecanoate (n-C16:0) -> AMP + Phosphatidylglycerol (dihexadecanoyl, n-C16:0) + Diphosphate  (cytosol)

79. Lysophospholipase L2 (2-acylglycerophosphoethanolamine, n-C18:0), EC 3.1.1.5
   2-Acyl-sn-glycero-3-phosphoethanolamine (n-C18:0) + H2O -> Sn-Glycero-3-phosphoethanolamine + H+ + Octadecanoate (n-C18:0)  (cytosol)
   Genes: SEED_fig_6666666_289140_peg_797

80. 2-acyl-glycerophospho-glycerol acyltransferase (n-C18:0)
   2-Acyl-sn-glycero-3-phosphoglycerol (n-C18:0) + ATP + Octadecanoate (n-C18:0) -> AMP + Phosphatidylglycerol (dioctadecanoyl, n-C18:0) + Diphosphate  (cytosol)

81. Lysophospholipase L2 (2-acylglycerophosphoglycerol, n-C12:0)
   2-Acyl-sn-glycero-3-phosphoglycerol (n-C12:0) + H2O -> Dodecanoate (n-C12:0) + Glycerophosphoglycerol + H+  (cytosol)

82. 2-acyl-glycerophospho-glycerol acyltransferase (n-C12:0)
   2-Acyl-sn-glycero-3-phosphoglycerol (n-C12:0) + ATP + Dodecanoate (n-C12:0) -> AMP + Phosphatidylglycerol (didodecanoyl, n-C12:0) + Diphosphate  (cytosol)

83. Glycerophosphodiester phosphodiesterase (Glycerophosphoglycerol), EC 3.1.4.46
   Glycerophosphoglycerol + H2O -> Glycerol + Glycerol 3-phosphate + H+  (cytosol)
   Genes: SEED_fig_6666666_289140_peg_659

84. Lysophospholipase L2 (2-acylglycerophosphoglycerol, n-C14:0)
   2-Acyl-sn-glycero-3-phosphoglycerol (n-C14:0) + H2O -> Glycerophosphoglycerol + H+ + Tetradecanoate (n-C14:0)  (cytosol)

85. 2-acyl-glycerophospho-glycerol acyltransferase (n-C14:0)
   2-Acyl-sn-glycero-3-phosphoglycerol (n-C14:0) + ATP + Tetradecanoate (n-C14:0) -> AMP + Phosphatidylglycerol (ditetradecanoyl, n-C14:0) + Diphosphate  (cytosol)

86. Lysophospholipase L2 (2-acylglycerophosphoglycerol, n-C14:1)
   2-Acyl-sn-glycero-3-phosphoglycerol (n-C14:1) + H2O -> Glycerophosphoglycerol + H+ + Tetradecenoate (n-C14:1)  (cytosol)

87. Lysophospholipase L2 (2-acylglycerophosphoglycerol, n-C16:0)
   2-Acyl-sn-glycero-3-phosphoglycerol (n-C16:0) + H2O -> Glycerophosphoglycerol + H+ + Hexadecanoate (n-C16:0)  (cytosol)

88. Lysophospholipase L2 (2-acylglycerophosphoglycerol, n-C16:1)
   2-Acyl-sn-glycero-3-phosphoglycerol (n-C16:1) + H2O -> Glycerophosphoglycerol + H+ + Hexadecenoate (n-C16:1)  (cytosol)

89. Lysophospholipase L2 (2-acylglycerophosphoglycerol, n-C18:0)
   2-Acyl-sn-glycero-3-phosphoglycerol (n-C18:0) + H2O -> Glycerophosphoglycerol + H+ + Octadecanoate (n-C18:0)  (cytosol)

90. Phosphatidate phosphatase (periplasmic, n-C12:0)
   H2O + 1,2-didodecanoyl-sn-glycerol 3-phosphate -> 1,2-Diacyl-sn-glycerol (didodecanoyl, n-C12:0) + Phosphate  (periplasm)

91. Phosphatidate phosphatase (periplasmic, n-C14:0)
   H2O + 1,2-ditetradecanoyl-sn-glycerol 3-phosphate -> 1,2-Diacyl-sn-glycerol (ditetradecanoyl, n-C14:0) + Phosphate  (periplasm)

92. Phosphatidate phosphatase (periplasmic, n-C14:1)
   H2O + 1,2-ditetradec-7-enoyl-sn-glycerol 3-phosphate -> 1,2-Diacyl-sn-glycerol (ditetradec-7-enoyl, n-C14:1) + Phosphate  (periplasm)

93. Phosphatidate phosphatase (periplasmic, n-C16:0), EC 3.1.3.4
   H2O + 1,2-dihexadecanoyl-sn-glycerol 3-phosphate -> 1,2-Diacyl-sn-glycerol (dihexadecanoyl, n-C16:0) + Phosphate  (periplasm)

94. Phosphatidate phosphatase (periplasmic, n-C18:0)
   H2O + 1,2-dioctadecanoyl-sn-glycerol 3-phosphate -> 1,2-Diacyl-sn-glycerol (dioctadecanoyl, n-C18:0) + Phosphate  (periplasm)

95. Phosphatidylglycerol phosphate phosphatase (periplasm, n-C14:0), EC 3.1.3.27
   H2O + Phosphatidylglycerophosphate (didodecanoyl, n-C12:0) -> Phosphatidylglycerol (didodecanoyl, n-C12:0) + Phosphate  (periplasm)

96. Phospholipase A1 (phosphatidylglycerol, n-C12:0) (periplasm)
   H2O + Phosphatidylglycerol (didodecanoyl, n-C12:0) -> 2-Acyl-sn-glycero-3-phosphoglycerol (n-C12:0) + Dodecanoate (n-C12:0) + H+  (periplasm)

97. Phosphatidylglycerol phosphate phosphatase (periplasm, n-C14:0)
   H2O + Phosphatidylglycerophosphate (ditetradecanoyl, n-C14:0) -> Phosphatidylglycerol (ditetradecanoyl, n-C14:0) + Phosphate  (periplasm)

98. Phospholipase A1 (phosphatidylglycerol, n-C14:0) (periplasm)
   H2O + Phosphatidylglycerol (ditetradecanoyl, n-C14:0) -> 2-Acyl-sn-glycero-3-phosphoglycerol (n-C14:0) + H+ + Tetradecanoate (n-C14:0)  (periplasm)

99. Phosphatidylglycerol phosphate phosphatase (periplasm, n-C14:1)
   H2O + Phosphatidylglycerophosphate (ditetradec-7-enoyl, n-C14:1) -> Phosphatidylglycerol (ditetradec-7-enoyl, n-C14:1) + Phosphate  (periplasm)

100. Phospholipase A1 (phosphatidylglycerol, n-C14:1) (periplasm)
   H2O + Phosphatidylglycerol (ditetradec-7-enoyl, n-C14:1) -> 2-Acyl-sn-glycero-3-phosphoglycerol (n-C14:1) + H+ + Tetradecenoate (n-C14:1)  (periplasm)

101. Phosphatidylglycerol phosphate phosphatase (periplasm, n-C16:0), EC 3.1.3.27
   H2O + Phosphatidylglycerophosphate (dihexadecanoyl, n-C16:0) -> Phosphatidylglycerol (dihexadecanoyl, n-C16:0) + Phosphate  (periplasm)

102. Phospholipase A1 (phosphatidylglycerol, n-C16:0) (periplasm)
   H2O + Phosphatidylglycerol (dihexadecanoyl, n-C16:0) -> 2-Acyl-sn-glycero-3-phosphoglycerol (n-C16:0) + H+ + Hexadecanoate (n-C16:0)  (periplasm)

103. Phosphatidylglycerol phosphate phosphatase (periplasm, n-C16:1), EC 3.1.3.27
   H2O + Phosphatidylglycerophosphate (dihexadec-9-enoyl, n-C16:1) -> Phosphatidylglycerol (dihexadec-9-enoyl, n-C16:1) + Phosphate  (periplasm)

104. Phospholipase A1 (phosphatidylglycerol, n-C16:1) (periplasm)
   H2O + Phosphatidylglycerol (dihexadec-9-enoyl, n-C16:1) -> 2-Acyl-sn-glycero-3-phosphoglycerol (n-C16:1) + H+ + Hexadecenoate (n-C16:1)  (periplasm)

105. Phosphatidylglycerol phosphate phosphatase (periplasm, n-C18:0), EC 3.1.3.27
   H2O + Phosphatidylglycerophosphate (dioctadecanoyl, n-C18:0) -> Phosphatidylglycerol (dioctadecanoyl, n-C18:0) + Phosphate  (periplasm)

106. Phospholipase A1 (phosphatidylglycerol, n-C18:0) (periplasm)
   H2O + Phosphatidylglycerol (dioctadecanoyl, n-C18:0) -> 2-Acyl-sn-glycero-3-phosphoglycerol (n-C18:0) + H+ + Octadecanoate (n-C18:0)  (periplasm)

107. Phosphatidylglycerol phosphate phosphatase (periplasm, n-C18:1), EC 3.1.3.27
   H2O + Phosphatidylglycerophosphate (dioctadec-11-enoyl, n-C18:1) -> Phosphatidylglycerol (dioctadec-11-enoyl, n-C18:1) + Phosphate  (periplasm)

108. Phospholipase A1 (phosphatidylglycerol, n-C18:1) (periplasm)
   H2O + Phosphatidylglycerol (dioctadec-11-enoyl, n-C18:1) -> 2-Acyl-sn-glycero-3-phosphoglycerol (n-C18:1) + H+ + Octadecenoate (n-C18:1)  (periplasm)

109. Phospholipase A2 (phosphatidylglycerol, n-C18:1) (periplasm)
   H2O + Phosphatidylglycerol (dioctadec-11-enoyl, n-C18:1) -> 1-Acyl-sn-glycero-3-phosphoglycerol (n-C18:1) + H+ + Octadecenoate (n-C18:1)  (periplasm)

110. Lysophospholipase L1 (2-acylglycerophosphoglycerol, n-C18:1) (periplasm)
   1-Acyl-sn-glycero-3-phosphoglycerol (n-C18:1) + H2O -> Glycerophosphoglycerol + H+ + Octadecenoate (n-C18:1)  (periplasm)

111. Glycerophosphodiester phosphodiesterase (Glycerophosphoglycerol), EC 3.1.4.46
   Glycerophosphoglycerol + H2O -> Glycerol + Glycerol 3-phosphate + H+  (periplasm)
   Genes: SEED_fig_6666666_289140_peg_659

112. Phospholipase A1 (phosphatidate, n-C16:1) (periplasm)
   H2O + 1,2-dihexadec-9-enoyl-sn-glycerol 3-phosphate -> 2-hexadec-9-enoyl-sn-glycerol 3-phosphate + Hexadecenoate (n-C16:1)  (periplasm)

113. Phospholipase A1 (phosphatidate, n-C18:1) (periplasm)
   H2O + 1,2-dioctadec-11-enoyl-sn-glycerol 3-phosphate -> 2-octadec-11-enoyl-sn-glycerol 3-phosphate + Octadecenoate (n-C18:1)  (periplasm)

114. Phospholipase A1 (phosphatidylethanolamine, n-C14:1) (periplasm)
   H2O + Phosphatidylethanolamine (ditetradec-7-enoyl, n-C14:1) -> 2-Acyl-sn-glycero-3-phosphoethanolamine (n-C14:1) + H+ + Tetradecenoate (n-C14:1)  (periplasm)

115. Phospholipase A1 (phosphatidylethanolamine, n-C16:0) (periplasm), EC 3.1.1.32
   H2O + Phosphatidylethanolamine (dihexadecanoyl, n-C16:0) -> 2-Acyl-sn-glycero-3-phosphoethanolamine (n-C16:0) + H+ + Hexadecanoate (n-C16:0)  (periplasm)

116. Phospholipase A1 (phosphatidylethanolamine, n-C18:0) (periplasm), EC 3.1.1.32
   H2O + Phosphatidylethanolamine (dioctadecanoyl, n-C18:0) -> 2-Acyl-sn-glycero-3-phosphoethanolamine (n-C18:0) + H+ + Octadecanoate (n-C18:0)  (periplasm)

117. Phospholipase A2 (phosphatidylethanolamine, n-C12:0) (periplasm)
   H2O + Phosphatidylethanolamine (didodecanoyl, n-C12:0) -> 1-Acyl-sn-glycero-3-phosphoethanolamine (n-C12:0) + Dodecanoate (n-C12:0) + H+  (periplasm)

118. Lysophospholipase L1 (2-acylglycerophosphoethanolamine, n-C12:0) (periplasm)
   1-Acyl-sn-glycero-3-phosphoethanolamine (n-C12:0) + H2O -> Dodecanoate (n-C12:0) + Sn-Glycero-3-phosphoethanolamine + H+  (periplasm)

119. Glycerophosphodiester phosphodiesterase (Glycerophosphoethanolamine), EC 3.1.4.46
   Sn-Glycero-3-phosphoethanolamine + H2O -> Ethanolamine + Glycerol 3-phosphate + H+  (periplasm)
   Genes: SEED_fig_6666666_289140_peg_659

120. Phospholipase A2 (phosphatidylethanolamine, n-C14:0) (periplasm)
   H2O + Phosphatidylethanolamine (ditetradecanoyl, n-C14:0) -> 1-Acyl-sn-glycero-3-phosphoethanolamine (n-C14:0) + H+ + Tetradecanoate (n-C14:0)  (periplasm)

121. Lysophospholipase L1 (2-acylglycerophosphoethanolamine, n-C14:0) (periplasm)
   1-Acyl-sn-glycero-3-phosphoethanolamine (n-C14:0) + H2O -> Sn-Glycero-3-phosphoethanolamine + H+ + Tetradecanoate (n-C14:0)  (periplasm)

122. Phospholipase A2 (phosphatidylethanolamine, n-C18:1) (periplasm)
   H2O + Phosphatidylethanolamine (dioctadec-11-enoyl, n-C18:1) -> 1-Acyl-sn-glycero-3-phosphoethanolamine (n-C18:1) + H+ + Octadecenoate (n-C18:1)  (periplasm)

123. Lysophospholipase L1 (2-acylglycerophosphoethanolamine, n-C18:1) (periplasm)
   1-Acyl-sn-glycero-3-phosphoethanolamine (n-C18:1) + H2O -> Sn-Glycero-3-phosphoethanolamine + H+ + Octadecenoate (n-C18:1)  (periplasm)